One subsystem of 626932.184 (emmamglass/ProbioticsAndWomensHealth), a genome-scale metabolic model of Alistipes indistinctus: 3 reactions and 4 genes.
The model file names no subsystems; reactions are grouped by the subsystem or pathway that their identifiers have in BiGG, VMH, KEGG or MetaCyc, so a group may be only a fragment of its pathway.
Identifiers like ald:GFH31_11480 are KEGG genes, often of other species, which seem to stand in for this genome's matching genes.

1. ATP:lipoate adenylyltransferase, EC 2.7.7.63
   (R)-Lipoic acid + ATP => PPi + Lipoyl-AMP  (cytosol)
   Genes: ald:GFH31_11480

2. rxn07585, EC 2.7.7.63
   Lipoyl-AMP + Apoprotein <=> Protein N6-(lipoyl)lysine + AMP + 2 H+  (cytosol)
   Genes: ald:GFH31_11480

3. octanoyl-[acp]:protein N6-octanoyltransferase, EC 2.3.1.181
   Apoprotein + Octanoyl-ACP <=> Protein N6-(octanoyl)lysine + H+ + ACP  (cytosol)
   Genes: ald:GFH31_07395 or pcre:NCTC12858_00622 or bdo:EL88_08185

Genes: ald:GFH31_11480, ald:GFH31_07395, pcre:NCTC12858_00622, bdo:EL88_08185

Subsystem: Lipoic acid metabolism